Gut microbiome atlas model msp_0134: Nicotinate and nicotinamide metabolism
Organism: Megamonas funiformis == rupellensis (metagenomic species pangenome msp_0134)
21 reactions.
The model file names no subsystems; reactions are grouped by the subsystem or pathway that their identifiers have in BiGG, VMH, KEGG or MetaCyc, so a group may be only a fragment of its pathway.

1. NAD+ phosphohydrolase (rxn00076), EC 3.6.1.22, 3.6.1.9
   H2O + NAD → AMP + Nicotinamide ribonucleotide  (cytosol)

2. ATP:nicotinamide-nucleotide adenylyltransferase (rxn00105), EC 2.7.7.1, 2.7.7.18
   ATP + Nicotinamide ribonucleotide ⇌ NAD + PPi  (cytosol)

3. Nicotinamide-D-ribonucleotide amidohydrolase (rxn01669), EC 3.5.1.42
   H2O + Nicotinamide ribonucleotide → NH3 + Nicotinate ribonucleotide  (cytosol)

4. Nicotinate D-ribonucleotide:pyrophosphate phosphoribosyltransferase (rxn01265), EC 2.4.2.11
   PPi + Nicotinate ribonucleotide ⇌ H+ + PRPP + Niacin  (cytosol)

5. Nicotinate-nucleotide:pyrophosphate phosphoribosyltransferase (rxn02402), EC 2.4.2.19
   CO2 + PPi + Nicotinate ribonucleotide ⇌ 2 H+ + PRPP + Quinolinate  (cytosol)

6. Nicotinate D-ribonucleoside:orthophosphate ribosyltransferase (rxn01647), EC 2.4.2.1
   Phosphate + Nicotinate D-ribonucleoside ⇌ Niacin + Ribose 1-phosphate  (cytosol)

7. N-Ribosylnicotinamide:orthophosphate ribosyltransferase (rxn01646), EC 2.4.2.1
   Phosphate + N-Ribosylnicotinamide ⇌ Nicotinamide + Ribose 1-phosphate  (cytosol)

8. Nicotinamide amidohydrolase (rxn00938), EC 3.5.1.19
   H2O + Nicotinamide → NH3 + Niacin  (cytosol)

9. ATP:nicotinamide-nucleotide adenylyltransferase (rxn02155), EC 2.7.7.1, 2.7.7.18
   ATP + Nicotinate ribonucleotide ⇌ PPi + Deamido-NAD  (cytosol)

10. Deamido-NAD+:L-glutamine amido-ligase (AMP-forming) (rxn00190), EC 6.3.5.1
   H2O + ATP + L-Glutamine + Deamido-NAD → NAD + PPi + AMP + L-Glutamate  (cytosol)

11. Deamino-NAD+ nucleotidohydrolase (rxn02154), EC 3.6.1.9, 3.6.1.22
   H2O + Deamido-NAD → AMP + Nicotinate ribonucleotide  (cytosol)

12. Nicotinate D-ribonucleotide phosphohydrolase (rxn02400), EC 3.1.3.5
   H2O + Nicotinate ribonucleotide → Phosphate + H+ + Nicotinate D-ribonucleoside  (cytosol)

13. Nicotinamide ribonucleotide phosphohydrolase (rxn01670), EC 3.1.3.5
   H2O + Nicotinamide ribonucleotide → Phosphate + H+ + N-Ribosylnicotinamide  (cytosol)

14. N-Ribosylnicotinamide ribohydrolase (rxn00942), EC 3.2.2.1
   H2O + N-Ribosylnicotinamide → H+ + D-Ribose + Nicotinamide  (cytosol)

15. ATP:NAD+ 2'-phosphotransferase (rxn00077), EC 2.7.1.23
   ATP + NAD → NADP + ADP  (cytosol)

16. NADPH:NAD+ oxidoreductase (B-specific) (rxn00083), EC 1.6.1.1, 1.6.1.2
   NAD + NADPH ⇌ NADH + NADP  (cytosol)

17. L-aspartate oxidase (rxn00338), EC 1.4.3.16
   O2 + L-Aspartate → H2O2 + H+ + Iminoaspartate  (cytosol)

18. quinolinate synthase (rxn02988), EC 2.5.1.72
   Glycerone-phosphate + Iminoaspartate → 2 H2O + Phosphate + H+ + Quinolinate  (cytosol)

19. nicotinate:NADP+ 6-oxidoreductase (hydroxylating) (rxn01261), EC 1.17.1.5
   NADPH + H+ + 6-Hydroxynicotinate → H2O + NADP + Niacin  (cytosol)

20. 2,3-Dimethylmalate hydro-lyase (rxn02202), EC 4.2.1.85
   2,3-Dimethylmalate ⇌ H2O + Dimethylmaleic acid  (cytosol)

21. (S)-2-hydroxymethylglutarate:NAD+ oxidoreductase (rxn07775), EC 1.1.1.291
   NADH + H+ + 2-Formylglutarate ⇌ NAD + (S)-2-(Hydroxymethyl)glutarate  (cytosol)